One subsystem of SRR9275195.asm1 (Gibbons-Lab/2021_microbiome_course_data), a genome-scale metabolic model of an organism or community that the file does not name: 5 reactions and 3 genes.
The model file names no subsystems; reactions are grouped by the subsystem or pathway that their identifiers have in BiGG, VMH, KEGG or MetaCyc, so a group may be only a fragment of its pathway.

reaction | equation | compartment | EC | gene rule | PMID
Methylcrotonoyl-CoA carboxylase | 3-Methylbut-2-enoyl-CoA + ATP + Bicarbonate -> 3-Methylglutaconyl-CoA + ADP + H+ + Phosphate | cytosol | 6.4.1.4 | k141_54_8 or (k141_54_7 and k141_54_8) | -
Methylglutaconyl-CoA hydratase | 3-Methylglutaconyl-CoA + H2O <-> Hydroxymethylglutaryl CoA | cytosol | 4.2.1.18 | - | -
2-oxoisovalerate dehydrogenase (acylating; 4-methyl-2-oxopentaoate) | 4-Methyl-2-oxopentanoate + CoA + NAD+ <-> CO2 + Isovaleryl-CoA + NADH | cytosol | 1.2.1.25 | k141_45_116 | -
2-oxoisovalerate dehydrogenase (acylating; 3-methyl-2-oxobutanoate) | 3-Methyl-2-oxobutanoate + CoA + NAD+ -> CO2 + Isobutyryl-CoA + NADH | cytosol | 1.2.1.25 | k141_45_116 | -
2-oxoisovalerate dehydrogenase (acylating; 3-methyl-2-oxopentanoate) | (S)-3-Methyl-2-oxopentanoate + CoA + NAD+ -> 2-Methylbutanoyl-CoA + CO2 + NADH | cytosol | 1.2.1.25 | k141_45_116 | -

Subsystem: Valine, leucine and isoleucine degradation